Path2Models BMID000000140383: One carbon pool by folate
Organism: Pseudomonas syringae pv. tomato (strain DC3000)
26 reactions and 16 genes.
The model assigns no subsystems; reactions are grouped by the KEGG pathway of their KEGG reaction, so a group may be only a fragment of its pathway. Arrows are two-way because the pipeline did not curate directions.

- (6R)-5,10-methylenetetrahydrofolate + dUMP <=> dTMP + dihydrofolate(2-) in the intracellular. 5,10-Methylenetetrahydrofolate:dUMP C-methyltransferase (EC 2.1.1.45), encoded by PSPTO_RS27295.
- H(+) + NADH(2-) + dihydrofolate(2-) <=> (6S)-5,6,7,8-tetrahydrofolate + NAD(+) in the intracellular. 5,6,7,8-tetrahydrofolate:NAD+ oxidoreductase (EC 1.5.1.3), encoded by PSPTO_RS02295 or folM.
- H(+) + NADH(2-) + folate <=> dihydrofolate(2-) + NAD(+) in the intracellular. dihydrofolate:NAD+ oxidoreductase (EC 1.5.1.3), encoded by PSPTO_RS02295.
- H(+) + dihydrofolate(2-) + NADPH <=> NADP(+) + (6S)-5,6,7,8-tetrahydrofolate in the intracellular. 5,6,7,8-tetrahydrofolate:NADP+ oxidoreductase (EC 1.5.1.3), encoded by PSPTO_RS02295 or folM.
- H(+) + NADPH + folate <=> dihydrofolate(2-) + NADP(+) in the intracellular. dihydrofolate:NADP+ oxidoreductase (EC 1.5.1.3), encoded by PSPTO_RS02295.
- H(+) + (6R)-5,10-methylenetetrahydrofolate + NADPH <=> 5-methyltetrahydrofolate(2-) + NADP(+) in the intracellular. 5-methyltetrahydrofolate:NADP+ oxidoreductase (EC 1.5.1.20, 1.7.99.5), encoded by metF.
- L-methionine zwitterion + (6S)-5,6,7,8-tetrahydrofolate <=> homocysteine zwitterion + 5-methyltetrahydrofolate(2-) in the intracellular. 5-Methyltetrahydrofolate:L-homocysteine S-methyltransferase (EC 2.1.1.13, 2.1.1.14), encoded by metH or metE.
- H(+) + NADH(2-) + (6R)-5,10-methylenetetrahydrofolate <=> 5-methyltetrahydrofolate(2-) + NAD(+) in the intracellular. 5-methyltetrahydrofolate:NAD+ oxidoreductase (EC 1.5.1.20), encoded by metF.
- 2 H(+) + 2 reduced ferredoxin + (6R)-5,10-methylenetetrahydrofolate <=> 2 oxidized ferredoxin + 5-methyltetrahydrofolate(2-) in the intracellular. 5-methyltetrahydrofolate:ferredoxin oxidoreductase (EC 1.5.7.1), encoded by metF.
- 2 H(+) + 2 NADH(2-) + folate <=> (6S)-5,6,7,8-tetrahydrofolate + 2 NAD(+) in the intracellular. 5,6,7,8-tetrahydrofolate:NAD+ oxidoreductase (EC 1.5.1.3), encoded by PSPTO_RS02295.
- (6R)-5,10-methylenetetrahydrofolate + NAD(+) <=> NADH(2-) + (6R)-5,10-methenyltetrahydrofolate in the intracellular. 5,10-methylenetetrahydrofolate:NAD+ oxidoreductase (EC 1.5.1.15, 1.5.1.5), encoded by folD or folD.
- H2O + N(1)-(5-phospho-D-ribosyl)glycinamide(1-) + (6R)-5,10-methenyltetrahydrofolate <=> 2 H(+) + N(2)-formyl-N(1)-(5-phospho-D-ribosyl)glycinamide(2-) + (6S)-5,6,7,8-tetrahydrofolate in the intracellular. R04326 (EC 2.1.2.2), encoded by purT or purN.
- H(+) + N(2)-formyl-N(1)-(5-phospho-D-ribosyl)glycinamide(2-) + (6S)-5,6,7,8-tetrahydrofolate <=> 10-formyltetrahydrofolate(2-) + N(1)-(5-phospho-D-ribosyl)glycinamide(1-) in the intracellular. 10-Formyltetrahydrofolate:5'-phosphoribosylglycinamide formyltransferase (EC 2.1.2.2), encoded by purT or purN or purH.
- 10-formyltetrahydrofolate(2-) + 5-amino-1-(5-phospho-D-ribosyl)imidazole-4-carboxamide(2-) <=> 5-formamido-1-(5-phospho-D-ribosyl)imidazole-4-carboxamide(2-) + (6S)-5,6,7,8-tetrahydrofolate in the intracellular. 10-Formyltetrahydrofolate:5'-phosphoribosyl-5-amino-4-imidazolecarboxamide formyltransferase (EC 2.1.2.3), encoded by purH or purT or purN.
- (6R)-5,10-methylenetetrahydrofolate + H2O + glycine <=> L-serine + (6S)-5,6,7,8-tetrahydrofolate in the intracellular. 5,10-Methylenetetrahydrofolate:glycine hydroxymethyltransferase (EC 2.1.2.1), encoded by glyA or glyA or glyA or gcvT or gcvT.
- NH4(+) + dihydrolipoylprotein + (6R)-5,10-methylenetetrahydrofolate <=> (6S)-5,6,7,8-tetrahydrofolate + S(8)-aminomethyldihydrolipoylprotein in the intracellular. S-aminomethyldihydrolipoylprotein:(6S)-tetrahydrofolate aminomethyltransferase (ammonia-forming) (EC 2.1.2.10), encoded by gcvT or gcvT or glyA or glyA or glyA.
- H2O + 10-formyltetrahydrofolate(2-) <=> H(+) + formate + (6S)-5,6,7,8-tetrahydrofolate in the intracellular. 10-Formyltetrahydrofolate amidohydrolase (EC 3.5.1.10), encoded by purU or purU or purU.
- ATP + formate + (6S)-5,6,7,8-tetrahydrofolate <=> 10-formyltetrahydrofolate(2-) + ADP + phosphate in the intracellular. Formate:tetrahydrofolate ligase (ADP-forming) (EC 3.5.4.9, 6.3.4.3), encoded by purT or purN or purH.
- H2O + (6R)-5,10-methenyltetrahydrofolate <=> H(+) + 10-formyltetrahydrofolate(2-) in the intracellular. 5,10-Methenyltetrahydrofolate 5-hydrolase (decyclizing) (EC 3.5.4.9, 6.3.4.3), encoded by folD or folD.
- (6S)-5,6,7,8-tetrahydrofolate + N-formylmethionyl-tRNA(fMet) <=> 10-formyltetrahydrofolate(2-) + Met-tRNA(Met) in the intracellular. 10-Formyltetrahydrofolate:L-methionyl-tRNA N-formyltransferase (EC 2.1.2.9), encoded by fmt.
- 2 H(+) + 2 NADPH + folate <=> 2 NADP(+) + (6S)-5,6,7,8-tetrahydrofolate in the intracellular. 5,6,7,8-tetrahydrofolate:NADP+ oxidoreductase (EC 1.5.1.3), encoded by PSPTO_RS02295.
- (6R)-5,10-methylenetetrahydrofolate + NADP(+) <=> (6R)-5,10-methenyltetrahydrofolate + NADPH in the intracellular. 5,10-methylenetetrahydrofolate:NADP+ oxidoreductase (EC 1.5.1.5), encoded by folD or folD.
- H(+) + ATP + 5-Formyltetrahydrofolate <=> H(+) + (6R)-5,10-methenyltetrahydrofolate + ADP + phosphate in the intracellular. 5-Formyltetrahydrofolate cyclo-ligase (ADP-forming) (EC 6.3.3.2), encoded by PSPTO_RS27015.
- H2O + (6R)-5,10-methenyltetrahydrofolate <=> H(+) + 5-Formyltetrahydrofolate in the intracellular. S-Aminomethyldihydrolipoylprotein:(6S)-tetrahydrofolate aminomethyltransferase (ammonia-forming) (EC 2.1.2.10), encoded by gcvT or gcvT.
- L-glutamate + 5-formimidoyltetrahydrofolate(2-) <=> N-formimidoyl-L-glutamate(1-) + (6S)-5,6,7,8-tetrahydrofolate in the intracellular. 5-Formiminotetrahydrofolate:L-glutamate N-formiminotransferase (EC 2.1.2.5, 4.3.1.4), encoded by hutG.
- D-alanine zwitterion + (6R)-5,10-methylenetetrahydrofolate + H2O <=> 2-methylserine zwitterion + (6S)-5,6,7,8-tetrahydrofolate in the intracellular. 5,10-Methylenetetrahydrofolate:D-alanine 2-hydroxymethyltransferase (EC 2.1.2.7), encoded by gcvT or glyA or gcvT or glyA or glyA.